Path2Models BMID000000140440: Biosynthesis of ansamycins
Organism: Helicobacter pylori (strain PeCan4)
1 reaction and 1 gene.
The model assigns no subsystems; reactions are grouped by the KEGG pathway of their KEGG reaction, so a group may be only a fragment of its pathway. Arrows are two-way because the pipeline did not curate directions.

1. sedoheptulose-7-phosphate:D-glyceraldehyde-3-phosphate glycolaldehydetransferase (MNXR60191_i), EC 2.2.1.-, 2.2.1.1
   sedoheptulose 7-phosphate(2-) + 1-deoxy-1-imino-D-erythrose 4-phosphate ⇌ 3-amino-3-deoxy-D-fructose 6-phosphate + D-ribose 5-phosphate  (intracellular)
   Genes: HPPC_01820